Cardiolipin Biosynthesis CL(10:0/13:0/13:0/13:0) (PW178651)

Organism: Homo sapiens
Category: Metabolic

Description
Cardiolipin (CL) is an important component of the inner mitochondrial membrane where it constitutes about 20% of the total lipid composition. It is essential for the optimal function of numerous enzymes that are involved in mitochondrial energy metabolism (Wikipedia). Cardiolipin biosynthesis occurs mainly in the mitochondria, but there also exists an alternative synthesis route for CDP-diacylglycerol that takes place in the endoplasmic reticulum. This second route may supplement this pathway. All membrane-localized enzymes are coloured dark green in the image. First, dihydroxyacetone phosphate (or glycerone phosphate) from glycolysis is used by the cytosolic enzyme glycerol-3-phosphate dehydrogenase [NAD(+)] to synthesize sn-glycerol 3-phosphate. Second, the mitochondrial outer membrane enzyme glycerol-3-phosphate acyltransferase esterifies an acyl-group to the sn-1 position of sn-glycerol 3-phosphate to form 1-acyl-sn-glycerol 3-phosphate (lysophosphatidic acid or LPA). Third, the enzyme 1-acyl-sn-glycerol-3-phosphate acyltransferase converts LPA into phosphatidic acid (PA or 1,2-diacyl-sn-glycerol 3-phosphate) by esterifying an acyl-group to the sn-2 position of the glycerol backbone. PA is then transferred to the inner mitochondrial membrane to continue cardiolipin synthesis. Fourth, magnesium-dependent phosphatidate cytidylyltransferase catalyzes the conversion of PA into CDP-diacylglycerol. Fifth, CDP-diacylglycerol--glycerol-3-phosphate 3-phosphatidyltransferase synthesizes phosphatidylglycerophosphate (PGP). Sixth, phosphatidylglycerophosphatase and protein-tyrosine phosphatase dephosphorylates PGP to form phosphatidylglycerol (PG). Last, cardiolipin synthase catalyzes the synthesis of cardiolipin by transferring a phosphatidyl group from a second CDP-diacylglycerol to PG. It requires a divalent metal cation cofactor.

Proteins
Glycerol-3-phosphate dehydrogenase [NAD(+)], cytoplasmic (GPD1, P21695); 1-Acyl-sn-glycerol-3-phosphate acyltransferase epsilon (AGPAT5, Q9NUQ2); Phosphatidate cytidylyltransferase 2 (CDS2, O95674); CDP-diacylglycerol--glycerol-3-phosphate 3-phosphatidyltransferase, mitochondrial (PGS1, Q32NB8); Phosphatidylglycerophosphatase and protein-tyrosine phosphatase 1 (PTPMT1, Q8WUK0); Cardiolipin synthase (CRLS1, Q9UJA2); Glycerol-3-phosphate acyltransferase

Genes in the diagram
GPAM

Metabolites
Coenzyme A; Cytidine monophosphate; Cytidine triphosphate; Decanoyl-CoA; Dihydroxyacetone phosphate; Glycerol 3-phosphate; Hydrogen Ion; LysoPA(10:0/0:0); NAD; NADH; PA(10:0/13:0); PG(16:0/16:0); Phosphate; Pyrophosphate; Tridecanoyl-CoA; Water

Reactions among these elements
1. Dihydroxyacetone phosphate + NADH => Glycerol 3-phosphate + NAD; enzyme: Glycerol-3-phosphate dehydrogenase [NAD(+)], cytoplasmic (GPD1)
2. Decanoyl-CoA + Glycerol 3-phosphate => Coenzyme A + LysoPA(10:0/0:0); enzyme: Glycerol-3-phosphate acyltransferase (GPAM), glycerol-3-phosphate acyltransferase
3. LysoPA(10:0/0:0) + Tridecanoyl-CoA => Coenzyme A + PA(10:0/13:0); enzyme: 1-Acyl-sn-glycerol-3-phosphate acyltransferase epsilon

References
PMID 16678169, PMID 21173190, PMID 22409430, PMID 18238778